A KEGG organism pathway
Organism: Psychrobacillus sp. L3 (Prokaryotes > Bacteria > Bacilli > Psychrobacillus)
Derived from the reference map by orthology, which does not show that the pathway is active here.
Only part of this genome's gene assignments is listed here.

Genes
rplK (ACEPXD_19035): large subunit ribosomal protein L11 [K02867]
rplM (ACEPXD_18785): 50S ribosomal protein L13 [K02871]
rplN (ACEPXD_18895): large subunit ribosomal protein L14 [K02874]
rplP (ACEPXD_18910): large subunit ribosomal protein L16 [K02878]
rplX (ACEPXD_18890): large subunit ribosomal protein L24 [K02895]
rpmB (ACEPXD_06275): large subunit ribosomal protein L28 [K02902]
rplC (ACEPXD_18945): large subunit ribosomal protein L3 [K02906]
rpmG (ACEPXD_11295): large subunit ribosomal protein L33 [K02913]
rpmG (ACEPXD_19050): large subunit ribosomal protein L33 [K02913]
rpmJ (ACEPXD_18830): large subunit ribosomal protein L36 [K02919]
rpsL (ACEPXD_18995): small subunit ribosomal protein S12 [K02950]
rpsR (ACEPXD_19710): small subunit ribosomal protein S18 [K02963]
rpsS (ACEPXD_18925): small subunit ribosomal protein S19 [K02965]
rpsB (ACEPXD_06630): small subunit ribosomal protein S2 [K02967]
rpsU (ACEPXD_11530): small subunit ribosomal protein S21 [K02970]
rpsD (ACEPXD_12700): small subunit ribosomal protein S4 [K02986]
rpsG (ACEPXD_18990): small subunit ribosomal protein S7 [K02992]
rpsH (ACEPXD_18875): small subunit ribosomal protein S8 [K02994]
rpsI (ACEPXD_18780): small subunit ribosomal protein S9 [K02996]

Name of this pathway: Ribosome - Psychrobacillus sp. L3
KEGG pathway psyl03010
Class: Genetic Information Processing > Translation
